GFM_TBhypometabat3219_SEED_model (celawson87/reverseEcology): Pentose phosphate pathway
Organism: an organism or community that the file does not name
7 reactions and 6 genes.
The model file names no subsystems; reactions are grouped by the subsystem or pathway that their identifiers have in BiGG, VMH, KEGG or MetaCyc, so a group may be only a fragment of its pathway.

reaction | equation | compartment | EC | gene rule | PMID
ATP:D-ribose 5-phosphotransferase | D-Ribose + ATP <-> ADP + ribose-5-phosphate | cytosol_0 | 2.7.1.15 | kb|g.234901.CDS.963 | -
Sedoheptulose-7-phosphate:D-glyceraldehyde-3-phosphate | Sedoheptulose7-phosphate + Glyceraldehyde3-phosphate <-> D-Xylulose5-phosphate + ribose-5-phosphate | cytosol_0 | 2.2.1.1 | kb|g.234901.CDS.616 | -
ATP:D-ribose-5-phosphate pyrophosphotransferase | ATP + ribose-5-phosphate <-> AMP + PRPP | cytosol_0 | 2.7.6.1 | kb|g.234901.CDS.551 | -
D-Ribose-5-phosphate ketol-isomerase | ribose-5-phosphate <-> D-Ribulose5-phosphate | cytosol_0 | 5.3.1.6 | kb|g.234901.CDS.291 | -
Deoxyribokinase | deoxyribose-5-phosphate + ADP <-> ATP + Thyminose | cytosol_0 | 2.7.1.15 | kb|g.234901.CDS.963 | -
2-Deoxy-D-ribose-5-phosphate acetaldehyde-lyase | deoxyribose-5-phosphate <-> Glyceraldehyde3-phosphate + Acetaldehyde | cytosol_0 | 4.1.2.4 | kb|g.234901.CDS.12 | -
Sedoheptulose-7-phosphate:D-glyceraldehyde-3-phosphate | Sedoheptulose7-phosphate + Glyceraldehyde3-phosphate <-> D-Erythrose4-phosphate + D-fructose-6-phosphate | cytosol_0 | 2.2.1.2 | kb|g.234901.CDS.617 | -

Genes: kb|g.234901.CDS.616, kb|g.234901.CDS.617, kb|g.234901.CDS.963, kb|g.234901.CDS.551, kb|g.234901.CDS.291, kb|g.234901.CDS.12